# Biosynthesis of cofactors - Sulfitobacter sp. S190 (part 2 of 2)
KEGG pathway susq01240
Organism: Sulfitobacter sp. S190 (Prokaryotes > Bacteria > Alphaproteobacteria > Sulfitobacter)
Derived from the reference map by orthology, which does not show that the pathway is active here.
Only part of this genome's gene assignments is listed here.

Riboflavin biosynthesis, plants and bacteria, GTP => riboflavin/FMN/FAD (module M00125, partly present)
Step 6: 5-Amino-6-(1-D-ribitylamino)uracil + L-3,4-Dihydroxybutan-2-one 4-phosphate => 6,7-Dimethyl-8-(D-ribityl)lumazine. 5-Amino-6-(1-D-ribitylamino)uracil + L-3,4-Dihydroxybutan-2-one 4-phosphate <=> 6,7-Dimethyl-8-(D-ribityl)lumazine + 2 H2O + Orthophosphate (R04457, EC 2.5.1.78). Catalysed by 6,7-dimethyl-8-ribityllumazine synthase: K3756_00885, K3756_06125.
Step 7: 6,7-Dimethyl-8-(D-ribityl)lumazine => Riboflavin. 2 6,7-Dimethyl-8-(D-ribityl)lumazine <=> Riboflavin + 5-Amino-6-(1-D-ribitylamino)uracil (R00066, EC 2.5.1.9). Catalysed by riboflavin synthase: K3756_06115.
Step 8: Riboflavin => FMN. ATP + Riboflavin <=> ADP + FMN (R00549, EC 2.7.1.26). Catalysed by riboflavin kinase / FMN adenylyltransferase: K3756_03810.
Step 9: FMN => FAD. ATP + FMN <=> Diphosphate + FAD (R00161, EC 2.7.7.2). Catalysed by riboflavin kinase / FMN adenylyltransferase: K3756_03810.

Pimeloyl-ACP biosynthesis, BioC-BioH pathway, malonyl-ACP => pimeloyl-ACP (module M00572, partly present)
Step 1: Malonyl-[acyl-carrier protein] => Malonyl-[acp] methyl ester. Reaction R09543.
Step 2: Malonyl-[acp] methyl ester => 3-Ketoglutaryl-[acp] methyl ester. Malonyl-[acp] methyl ester + Malonyl-[acyl-carrier protein] <=> 3-Ketoglutaryl-[acp] methyl ester + CO2 + Acyl-carrier protein (R10115, EC 2.3.1.179, 2.3.1.41). Catalysed by 3-oxoacyl-[acyl-carrier-protein] synthase I: fabB (K3756_04460); 3-oxoacyl-[acyl-carrier-protein] synthase II: fabF (K3756_09985).
Step 3: 3-Ketoglutaryl-[acp] methyl ester => 3-Hydroxyglutaryl-[acp] methyl ester. 3-Ketoglutaryl-[acp] methyl ester + NADPH + H+ <=> 3-Hydroxyglutaryl-[acp] methyl ester + NADP+ (R10116, EC 1.1.1.100). Catalysed by 3-oxoacyl-[acyl-carrier protein] reductase: K3756_07035, fabG (K3756_10005), K3756_14765.
Step 4: 3-Hydroxyglutaryl-[acp] methyl ester => Enoylglutaryl-[acp] methyl ester. 3-Hydroxyglutaryl-[acp] methyl ester <=> Enoylglutaryl-[acp] methyl ester + H2O (R10117, EC 4.2.1.59). Catalysed by 3-hydroxyacyl-[acyl-carrier-protein] dehydratase: fabZ (K3756_09070).
Step 5: Enoylglutaryl-[acp] methyl ester => Glutaryl-[acp] methyl ester. Enoylglutaryl-[acp] methyl ester + NADPH + H+ <=> Glutaryl-[acp] methyl ester + NADP+ (R10118, EC 1.3.1.10). Catalysed by enoyl-[acyl-carrier protein] reductase I: K3756_04465, fabI (K3756_07380).
Step 6: Glutaryl-[acp] methyl ester => 3-Ketopimeloyl-[acp] methyl ester. Glutaryl-[acp] methyl ester + Malonyl-[acyl-carrier protein] <=> 3-Ketopimeloyl-[acp] methyl ester + CO2 + Acyl-carrier protein (R10119, EC 2.3.1.179, 2.3.1.41). Catalysed by 3-oxoacyl-[acyl-carrier-protein] synthase I: fabB; 3-oxoacyl-[acyl-carrier-protein] synthase II: fabF.
Step 7: 3-Ketopimeloyl-[acp] methyl ester => 3-Hydroxypimeloyl-[acp] methyl ester. 3-Ketopimeloyl-[acp] methyl ester + NADPH + H+ <=> 3-Hydroxypimeloyl-[acp] methyl ester + NADP+ (R10120, EC 1.1.1.100). Catalysed by 3-oxoacyl-[acyl-carrier protein] reductase: K3756_07035, fabG, K3756_14765.
Step 8: 3-Hydroxypimeloyl-[acp] methyl ester => Enoylpimeloyl-[acp] methyl ester. 3-Hydroxypimeloyl-[acp] methyl ester <=> Enoylpimeloyl-[acp] methyl ester + H2O (R10121, EC 4.2.1.59). Catalysed by 3-hydroxyacyl-[acyl-carrier-protein] dehydratase: fabZ.
Step 9: Enoylpimeloyl-[acp] methyl ester => Pimeloyl-[acyl-carrier protein] methyl ester. Enoylpimeloyl-[acp] methyl ester + NADPH + H+ <=> Pimeloyl-[acyl-carrier protein] methyl ester + NADP+ (R10122, EC 1.3.1.10). Catalysed by enoyl-[acyl-carrier protein] reductase I: K3756_04465, fabI.
Step 10: Pimeloyl-[acyl-carrier protein] methyl ester => Pimeloyl-[acyl-carrier protein]. Reaction R09725.

De novo pyrimidine biosynthesis, glutamine (+ PRPP) => UMP (module M00051, partly present)
Step 1: L-Glutamine => Carbamoyl phosphate. 2 ATP + L-Glutamine + HCO3- + H2O <=> 2 ADP + Orthophosphate + L-Glutamate + Carbamoyl phosphate (R00575, EC 6.3.5.5). Catalysed by carbamoyl-phosphate synthase large subunit: carB (K3756_04055); carbamoyl-phosphate synthase small subunit: carA (K3756_11770).
Step 2: Carbamoyl phosphate => N-Carbamoyl-L-aspartate. Carbamoyl phosphate + L-Aspartate <=> Orthophosphate + N-Carbamoyl-L-aspartate (R01397, EC 2.1.3.2). Catalysed by aspartate carbamoyltransferase catalytic subunit: K3756_03500.
Step 3: N-Carbamoyl-L-aspartate => (S)-Dihydroorotate. (S)-Dihydroorotate + H2O <=> N-Carbamoyl-L-aspartate (R01993, EC 3.5.2.3). Catalysed by dihydroorotase: pyrC (K3756_03485), pyrC (K3756_07175).
Step 4: (S)-Dihydroorotate => Orotate. (S)-Dihydroorotate + Quinone <=> Orotate + Hydroquinone (R01868, EC 1.3.5.2). Catalysed by dihydroorotate dehydrogenase: K3756_04265.
Step 5: Orotate + 5-Phospho-alpha-D-ribose 1-diphosphate => Orotidine 5'-phosphate. Orotidine 5'-phosphate + Diphosphate <=> Orotate + 5-Phospho-alpha-D-ribose 1-diphosphate (R01870, EC 2.4.2.10). Catalysed by orotate phosphoribosyltransferase: K3756_07170.
Step 6: Orotidine 5'-phosphate => UMP. Orotidine 5'-phosphate <=> UMP + CO2 (R00965, EC 4.1.1.23). Catalysed by orotidine-5'-phosphate decarboxylase: pyrF (K3756_15995).

Pyridoxal phosphate biosynthesis, erythrose-4P => pyridoxal-P (module M00124, partly present)
Step 1: D-Erythrose 4-phosphate <=> 4-Phospho-D-erythronate. Reaction R01825.
Step 2: 4-Phospho-D-erythronate <=> 2-Oxo-3-hydroxy-4-phosphobutanoate. Reaction R04210.
Step 3: 2-Oxo-3-hydroxy-4-phosphobutanoate <=> O-Phospho-4-hydroxy-L-threonine. O-Phospho-4-hydroxy-L-threonine + 2-Oxoglutarate <=> 2-Oxo-3-hydroxy-4-phosphobutanoate + L-Glutamate (R05085, EC 2.6.1.52). Catalysed by phosphoserine aminotransferase: K3756_17420.
Step 4: O-Phospho-4-hydroxy-L-threonine => 2-Amino-3-oxo-4-phosphonooxybutyrate. O-Phospho-4-hydroxy-L-threonine + NAD+ <=> 2-Amino-3-oxo-4-phosphonooxybutyrate + NADH + H+ (R05681, EC 1.1.1.262). Catalysed by 4-hydroxythreonine-4-phosphate dehydrogenase: pdxA (K3756_07730).
Step 5: 2-Amino-3-oxo-4-phosphonooxybutyrate => 3-Amino-2-oxopropyl phosphate. 2-Amino-3-oxo-4-phosphonooxybutyrate <=> 3-Amino-2-oxopropyl phosphate + CO2 (R07406, EC 1.1.1.262). Catalysed by 4-hydroxythreonine-4-phosphate dehydrogenase: pdxA.
Step 6: 3-Amino-2-oxopropyl phosphate => Pyridoxine phosphate. 3-Amino-2-oxopropyl phosphate + 1-Deoxy-D-xylulose 5-phosphate <=> Pyridoxine phosphate + Orthophosphate + 2 H2O (R05838, EC 2.6.99.2). Catalysed by pyridoxine 5-phosphate synthase: K3756_02565.
Step 7: Pyridoxine phosphate => Pyridoxal phosphate. Pyridoxine phosphate + Oxygen <=> Hydrogen peroxide + Pyridoxal phosphate (R00278, EC 1.4.3.5). Catalysed by pyridoxamine 5'-phosphate oxidase: pdxH (K3756_07390).

NAD biosynthesis, tryptophan => quinolinate => NAD (module M00912, partly present)
Step 1: L-Tryptophan => L-Formylkynurenine. L-Tryptophan + Oxygen <=> L-Formylkynurenine (R00678, EC 1.13.11.11). Catalysed by tryptophan 2,3-dioxygenase: K3756_17560.
Step 2: L-Formylkynurenine => L-Kynurenine. Reaction R01959.
Step 3: L-Kynurenine => 3-Hydroxy-L-kynurenine. Reaction R01960.
Step 4: 3-Hydroxy-L-kynurenine => 3-Hydroxyanthranilate. 3-Hydroxy-L-kynurenine + H2O <=> 3-Hydroxyanthranilate + L-Alanine (R02668, EC 3.7.1.3). Catalysed by kynureninase: kynU (K3756_10250), K3756_18400, K3756_18590.
Step 5: 3-Hydroxyanthranilate => 2-Amino-3-carboxymuconate semialdehyde. 3-Hydroxyanthranilate + Oxygen <=> 2-Amino-3-carboxymuconate semialdehyde (R02665, EC 1.13.11.6). Catalysed by 3-hydroxyanthranilate 3,4-dioxygenase: K3756_03310.
Step 6: 2-Amino-3-carboxymuconate semialdehyde => Quinolinate. Quinolinate + H2O <=> 2-Amino-3-carboxymuconate semialdehyde (R04293). Non-enzymatic.
Step 7: Quinolinate => Nicotinate D-ribonucleotide. Reaction R03348.
Step 8: Nicotinate D-ribonucleotide => Deamino-NAD+. ATP + Nicotinate D-ribonucleotide <=> Diphosphate + Deamino-NAD+ (R03005, EC 2.7.7.18). Catalysed by nicotinate-nucleotide adenylyltransferase: K3756_15385.
Step 9: Deamino-NAD+ => NAD+. ATP + Deamino-NAD+ + Ammonia <=> AMP + Diphosphate + NAD+ (R00189, EC 6.3.1.5). Catalysed by NAD+ synthase: K3756_15540.

NAD biosynthesis, aspartate => quinolinate => NAD (module M00115, partly present)
Step 1: L-Aspartate => Iminoaspartate. L-Aspartate + NAD+ <=> Iminoaspartate + NADH + H+ (R07410, EC 1.4.1.21). Catalysed by aspartate dehydrogenase: K3756_03300. Alternatively: L-Aspartate + NADP+ <=> Iminoaspartate + NADPH + H+ (R07407, EC 1.4.1.21). Catalysed by aspartate dehydrogenase: K3756_03300.
Step 2: Iminoaspartate => Quinolinate. Reaction R04292.
Step 3: Quinolinate => Nicotinate D-ribonucleotide. Reaction R03348.
Step 4: Nicotinate D-ribonucleotide => Deamino-NAD+. Reaction R03005 (K3756_15385), as in step 8 of module M00912.
Step 5: Deamino-NAD+ => NAD+. Reaction R00189 (K3756_15540), as in step 9 of module M00912.

Pantothenate biosynthesis, valine/L-aspartate => pantothenate (module M00119, partly present)
Step 1: L-Valine <=> 3-Methyl-2-oxobutanoic acid. L-Valine + 2-Oxoglutarate <=> 3-Methyl-2-oxobutanoic acid + L-Glutamate (R01214, EC 2.6.1.42). Catalysed by branched-chain amino acid aminotransferase: K3756_00840, K3756_06370, K3756_13300.
Step 2: 3-Methyl-2-oxobutanoic acid => 2-Dehydropantoate. 5,10-Methylenetetrahydrofolate + 3-Methyl-2-oxobutanoic acid + H2O <=> Tetrahydrofolate + 2-Dehydropantoate (R01226, EC 2.1.2.11). Catalysed by 3-methyl-2-oxobutanoate hydroxymethyltransferase: panB (K3756_01430).
Step 3: 2-Dehydropantoate => (R)-Pantoate. Reaction R02472.
Step 4: New starting compound: L-Aspartate => beta-Alanine. Reaction R00489.
Step 5: (R)-Pantoate + beta-Alanine => Pantothenate. ATP + (R)-Pantoate + beta-Alanine <=> AMP + Diphosphate + Pantothenate (R02473, EC 6.3.2.1). Catalysed by pantoate--beta-alanine ligase: panC (K3756_01435).

Further reactions
- 4-Amino-5-hydroxymethyl-2-methylpyrimidine diphosphate + 2-(2-Carboxy-4-methylthiazol-5-yl)ethyl phosphate => Thiamin monophosphate. 4-Amino-5-hydroxymethyl-2-methylpyrimidine diphosphate + 2-(2-Carboxy-4-methylthiazol-5-yl)ethyl phosphate <=> Thiamin monophosphate + Diphosphate + CO2 (R10712, EC 2.5.1.3). Catalysed by thiamine-phosphate pyrophosphorylase: K3756_08690.
- Demethylmenaquinol => Menaquinol. Demethylmenaquinol + S-Adenosyl-L-methionine <=> Menaquinol + S-Adenosyl-L-homocysteine (R09736, EC 2.1.1.163). Catalysed by demethylmenaquinone methyltransferase / 2-methoxy-6-polyprenyl-1,4-benzoquinol methylase: ubiE (K3756_17470).
- 4-Hydroxybenzoate + all-trans-Polyprenyl diphosphate => 4-Hydroxy-3-polyprenylbenzoate. all-trans-Polyprenyl diphosphate + 4-Hydroxybenzoate <=> 4-Hydroxy-3-polyprenylbenzoate + Diphosphate (R05000, EC 2.5.1.39). Catalysed by 4-hydroxybenzoate polyprenyltransferase: ubiA (K3756_03440).
- 2-Polyprenyl-6-hydroxyphenol => 2-Polyprenyl-6-methoxyphenol. 2-Polyprenyl-6-hydroxyphenol + S-Adenosyl-L-methionine <=> 2-Polyprenyl-6-methoxyphenol + S-Adenosyl-L-homocysteine (R08769, EC 2.1.1.222). Catalysed by 2-polyprenyl-6-hydroxyphenyl methylase / 3-demethylubiquinone-9 3-methyltransferase: ubiG (K3756_00425), ubiG (K3756_15260).
- 2-Methoxy-6-all-trans-polyprenyl-1,4-benzoquinol => 5-Methoxy-2-methyl-3-(all-trans-polyprenyl)benzene-1,4-diol. S-Adenosyl-L-methionine + 2-Methoxy-6-all-trans-polyprenyl-1,4-benzoquinol <=> S-Adenosyl-L-homocysteine + 5-Methoxy-2-methyl-3-(all-trans-polyprenyl)benzene-1,4-diol (R09737, EC 2.1.1.201). Catalysed by demethylmenaquinone methyltransferase / 2-methoxy-6-polyprenyl-1,4-benzoquinol methylase: ubiE.
- 3-Demethylubiquinol => Ubiquinol. S-Adenosyl-L-methionine + 3-Demethylubiquinol <=> S-Adenosyl-L-homocysteine + Ubiquinol (R12657, EC 2.1.1.64). Catalysed by 2-polyprenyl-6-hydroxyphenyl methylase / 3-demethylubiquinone-9 3-methyltransferase: ubiG.
- Coproporphyrin III => Fe-coproporphyrin III. Fe-coproporphyrin III + 2 H+ <=> Coproporphyrin III + Fe2+ (R11329, EC 4.99.1.9). Catalysed by protoporphyrin/coproporphyrin ferrochelatase: hemH.
- Glycine => Iminoglycine. Glycine + Oxygen <=> Iminoglycine + Hydrogen peroxide (R07463, EC 1.4.3.19). Catalysed by glycine oxidase: K3756_01770.
- Glycine => 5-Aminolevulinate. Succinyl-CoA + Glycine <=> 5-Aminolevulinate + CoA + CO2 (R00830, EC 2.3.1.37). Catalysed by 5-aminolevulinate synthase: hemA (K3756_04770), hemA (K3756_11805), hemA (K3756_17740).
- Sirohydrochlorin => Siroheme. Siroheme + 2 H+ <=> Fe2+ + Sirohydrochlorin (R02864, EC 4.99.1.4). Catalysed by uroporphyrin-III C-methyltransferase / precorrin-2 dehydrogenase / sirohydrochlorin ferrochelatase: cysG.
- 7,8-Dihydroneopterin => 6-(Hydroxymethyl)-7,8-dihydropterin. 7,8-Dihydroneopterin <=> Glycolaldehyde + 6-(Hydroxymethyl)-7,8-dihydropterin (R03504, EC 4.1.2.25). Catalysed by 7,8-dihydroneopterin aldolase/epimerase/oxygenase: K3756_11855.
- 6-(Hydroxymethyl)-7,8-dihydropterin => Dihydropteroate. 6-(Hydroxymethyl)-7,8-dihydropterin + 4-Aminobenzoate <=> Dihydropteroate + H2O (R03066, EC 2.5.1.15). Catalysed by dihydropteroate synthase: folP (K3756_11850).
- 6-Hydroxymethyl-7,8-dihydropterin diphosphate => Dihydropteroate. 6-Hydroxymethyl-7,8-dihydropterin diphosphate + 4-Aminobenzoate <=> Diphosphate + Dihydropteroate (R03067, EC 2.5.1.15). Catalysed by dihydropteroate synthase: folP.
- Dihydropteroate => Dihydrofolate. ATP + Dihydropteroate + L-Glutamate <=> ADP + Orthophosphate + Dihydrofolate (R02237, EC 6.3.2.12, 6.3.2.17). Catalysed by dihydrofolate synthase / folylpolyglutamate synthase: K3756_16755.
- D-Glucose 1-phosphate => UDP-glucose. UTP + D-Glucose 1-phosphate <=> Diphosphate + UDP-glucose (R00289, EC 2.7.7.9). Catalysed by UTP--glucose-1-phosphate uridylyltransferase: galU (K3756_00535), K3756_11100, K3756_15175.
- UDP-glucose => UDP-glucuronate. UDP-glucose + H2O + 2 NAD+ <=> UDP-glucuronate + 2 NADH + 2 H+ (R00286, EC 1.1.1.22). Catalysed by UDPglucose 6-dehydrogenase: K3756_18230.
- Thiamine => Thiamin diphosphate. ATP + Thiamine <=> AMP + Thiamin diphosphate (R00619, EC 2.7.6.2). Catalysed by thiamine pyrophosphokinase: K3756_12040.
- 3-Sulfopyruvate => Sulfoacetaldehyde. 3-Sulfopyruvate <=> Sulfoacetaldehyde + CO2 (R05774, EC 4.1.1.79). Catalysed by sulfopyruvate decarboxylase subunit alpha: K3756_18785; sulfopyruvate decarboxylase subunit beta: comE (K3756_18780).
- 3-Aminopropanal => beta-Alanine. 3-Aminopropanal + NAD+ + H2O <=> beta-Alanine + NADH + H+ (R00904, EC 1.2.1.3). Catalysed by aldehyde dehydrogenase (NAD+): K3756_10385, K3756_16215, K3756_16340.
- Phylloquinone => Phylloquinol. Phylloquinone + NADH + H+ <=> Phylloquinol + NAD+ (R03816, EC 1.6.5.2). Catalysed by NAD(P)H dehydrogenase (quinone): K3756_06725, K3756_18900.
- Heme => Heme O. Heme + H2O + trans,trans-Farnesyl diphosphate <=> Heme O + Diphosphate (R07411, EC 2.5.1.141). Catalysed by heme o synthase: cyoE (K3756_05355).
- Heme O => Heme A. Heme O + H2O + 2 Acceptor <=> Heme A + 2 Reduced acceptor (R07412, EC 1.17.99.9). Catalysed by heme a synthase: K3756_08680.
- GTP => 7,8-Dihydroneopterin 3'-triphosphate. GTP + H2O <=> 7,8-Dihydroneopterin 3'-triphosphate + Formate (R00424, EC 3.5.4.16). Catalysed by GTP cyclohydrolase IB: folE2 (K3756_11915).
- 4-Methyl-5-(2-phosphooxyethyl)thiazole + 4-Amino-5-hydroxymethyl-2-methylpyrimidine diphosphate => Thiamin monophosphate. 4-Amino-5-hydroxymethyl-2-methylpyrimidine diphosphate + 4-Methyl-5-(2-phosphooxyethyl)thiazole <=> Diphosphate + Thiamin monophosphate (R03223, EC 2.5.1.3). Catalysed by thiamine-phosphate pyrophosphorylase: K3756_08690.
- Menaquinone => Menaquinol. Menaquinone + H+ + NADH <=> Menaquinol + NAD+ (R02964, EC 1.6.5.2). Catalysed by NAD(P)H dehydrogenase (quinone): K3756_06725, K3756_18900.
- NAD+ => NADP+. ATP + NAD+ <=> ADP + NADP+ (R00104, EC 2.7.1.23). Catalysed by NAD+ kinase: K3756_04080.
- Tetrahydrofolate <=> THF-L-glutamate. ATP + Tetrahydrofolate + L-Glutamate <=> ADP + Orthophosphate + THF-L-glutamate (R00942, EC 6.3.2.17). Catalysed by dihydrofolate synthase / folylpolyglutamate synthase: K3756_16755.
- UDP-glucuronate <=> UDP-D-galacturonate (R01385, EC 5.1.3.6). Catalysed by UDP-glucuronate 4-epimerase: K3756_17555.
- Enzyme N6-(dihydrolipoyl)lysine <=> Enzyme N6-(lipoyl)lysine. Enzyme N6-(dihydrolipoyl)lysine + NAD+ <=> Enzyme N6-(lipoyl)lysine + NADH + H+ (R07618, EC 1.8.1.4). Catalysed by dihydrolipoyl dehydrogenase: lpdA (K3756_09810), lpdA (K3756_13555).
- L-Methionine => S-Adenosyl-L-methionine. Orthophosphate + Diphosphate + S-Adenosyl-L-methionine <=> ATP + L-Methionine + H2O (R00177, EC 2.5.1.6). Catalysed by S-adenosylmethionine synthetase: metK (K3756_04525).
- Nicotinamide => Nicotinate. Nicotinamide + H2O <=> Nicotinate + Ammonia (R01268, EC 3.5.1.19). Catalysed by nicotinamidase/pyrazinamidase: pncA (K3756_17060).
- Nicotinate => Nicotinate D-ribonucleotide. Nicotinate D-ribonucleotide + Diphosphate + ADP + Orthophosphate <=> Nicotinate + 5-Phospho-alpha-D-ribose 1-diphosphate + ATP + H2O + H+ (R01724, EC 6.3.4.21). Catalysed by nicotinate phosphoribosyltransferase: pncB (K3756_17050).
- Cob(I)alamin => Cobamide coenzyme. ATP + Cob(I)alamin <=> Triphosphate + Cobamide coenzyme (R01492, EC 2.5.1.17). Catalysed by cob(I)alamin adenosyltransferase: K3756_02695; cob(I)alamin adenosyltransferase: cobO.
- 3-(4-Hydroxyphenyl)pyruvate => Homogentisate. 3-(4-Hydroxyphenyl)pyruvate + Oxygen <=> Homogentisate + CO2 (R02521, EC 1.13.11.27). Catalysed by 4-hydroxyphenylpyruvate dioxygenase: hppD (K3756_06270).
- L-Cysteine => [Enzyme]-S-sulfanylcysteine. [Enzyme]-cysteine + L-Cysteine <=> [Enzyme]-S-sulfanylcysteine + L-Alanine (R07460, EC 2.8.1.7). Catalysed by cysteine desulfurase: K3756_08550, K3756_19100.
- Reduced FMN => Dimethylbenzimidazole. Reduced FMN + Oxygen <=> Dimethylbenzimidazole + D-Erythrose 4-phosphate + H2O (R09083, EC 1.13.11.79). Catalysed by 5,6-dimethylbenzimidazole synthase: bluB (K3756_02340).
- THF-polyglutamate <=> THF-polyglutamate. ATP + THF-polyglutamate(n) + L-Glutamate <=> ADP + Orthophosphate + THF-polyglutamate(n+1) (R04241, EC 6.3.2.17). Catalysed by dihydrofolate synthase / folylpolyglutamate synthase: K3756_16755.

Other genes on the map
- folK (K3756_02545): (GenBank) 2-amino-4-hydroxy-6-hydroxymethyldihydropteridine diphosphokinase [K00950; EC 2.7.6.3]

Modules complete in this genome
- Adenine ribonucleotide biosynthesis, IMP => ADP,ATP (M00049)
- Pyrimidine ribonucleotide biosynthesis, UMP => UDP/UTP,CDP/CTP (M00052)
- C1-unit interconversion, prokaryotes (M00140)
- Glutathione biosynthesis, glutamate => glutathione (M00118)
- Coenzyme A biosynthesis, pantothenate => CoA (M00120)
- Lipoic acid biosynthesis, plants and bacteria, octanoyl-ACP => dihydrolipoyl-E2/H (M00881)
- Molybdenum cofactor biosynthesis, GTP => molybdenum cofactor (M00880)
- Cobalamin biosynthesis, aerobic, uroporphyrinogen III => precorrin 2 => cobyrinate a,c-diamide (M00925)
